Cyanoamino acid metabolism in Chlamydia trachomatis serovar D (strain D-LC)
Subsystem of Path2Models BMID000000142123, a genome-scale metabolic model of Chlamydia trachomatis serovar D (strain D-LC). It holds 1 reaction and 2 genes.
The model assigns no subsystems; reactions are grouped by the KEGG pathway of their KEGG reaction, so a group may be only a fragment of its pathway. Arrows are two-way because the pipeline did not curate directions.

1. 5,10-Methylenetetrahydrofolate:glycine hydroxymethyltransferase, EC 2.1.2.1
   (6R)-5,10-methylenetetrahydrofolate + H2O + glycine ⇌ L-serine + (6S)-5,6,7,8-tetrahydrofolate  (intracellular)
   Genes: CTDLC_0432 or MetaCyc_GJU4_458_MONOMER
   KEGG R00945